Path2Models BMID000000141874: Reactions with no subsystem (part 3 of 5)
Organism: Sphaerobacter thermophilus (strain DSM 20745 / S 6022)
616 reactions and 504 genes.

- CO(2) + a 3-oxoacyl-[acp] + holo-[acyl-carrier protein] <-> a 2,3,4-saturated fatty acyl-[acp] + a malonyl-[acp] in the intracellular. MNXR36837_i (EC 2.3.1.41), encoded by MetaCyc_GHJN_2707_MONOMER or MetaCyc_GHJN_652_MONOMER or MetaCyc_GHJN_1237_MONOMER or MetaCyc_GHJN_373_MONOMER.
- CO(2) + a 3-oxo-dodecanoyl-[acp] + holo-[acyl-carrier protein] <-> a decanoyl-[acp] + a malonyl-[acp] in the intracellular. MNXR37883_i (EC 2.3.1.41), encoded by MetaCyc_GHJN_373_MONOMER.
- H(+) + NADH(2-) + a trans-Δ2-decenoyl-[acp] <-> a decanoyl-[acp] + NAD(+) in the intracellular. MNXR23951_i (EC 1.3.1.9), no gene assigned.
- H(+) + a decanoyl-[acp] + malonyl-CoA <-> CoA + CO(2) + a 3-oxo-dodecanoyl-[acp] in the intracellular. MNXR63795_i (EC 2.3.1.41), encoded by MetaCyc_GHJN_1026_MONOMER or MetaCyc_GHJN_373_MONOMER.
- H(+) + 1,4-dihydroxy-2-naphthoate + all-trans-Octaprenyl diphosphate <-> diphosphate(3-) + CO(2) + 2-demethylmenaquinol-8 in the intracellular. MNXR55224_i (EC 2.5.1.74), encoded by MetaCyc_GHJN_3079_MONOMER.
- H(+) + S-adenosyl-L-homocysteine + menaquinol-8 <-> S-adenosyl-L-methionine + 2-demethylmenaquinol-8 in the intracellular. MNXR710_i (EC 2.1.1.163), encoded by MetaCyc_GHJN_2905_MONOMER or MetaCyc_GHJN_3003_MONOMER.
- H(+) + a 2'-O-methylguanosine18 in tRNA + S-adenosyl-L-homocysteine <-> S-adenosyl-L-methionine + a guanosine18 in tRNA in the intracellular. MNXR56999_i (EC 2.1.1.34), encoded by MetaCyc_GHJN_2479_MONOMER.
- S-adenosyl-L-homocysteine + a methylated methyl acceptor <-> S-adenosyl-L-methionine + a demethylated methyl acceptor in the intracellular. MNXR49698_i (EC 2.1.1.-), no gene assigned.
- 2 H(+) + an epoxyqueuosine34 in tRNA + adenine + L-methionine zwitterion <-> a 7-aminomethyl-7-deazaguanosine34 in tRNA + S-adenosyl-L-methionine in the intracellular. MNXR24120_i (EC 2.4.99.17), encoded by MetaCyc_GHJN_1352_MONOMER.
- 7-ammoniomethyl-7-deazaguanine + a guanine34 in tRNA <-> a 7-aminomethyl-7-deazaguanosine34 in tRNA + guanine in the intracellular. MNXR63854_i (EC 2.4.2.29), encoded by MetaCyc_GHJN_1222_MONOMER.
- H(+) + queuine + a guanine34 in tRNA <-> guanine + queuosine at position 34 of a tRNA in the intracellular. MNXR62085_i (EC 2.4.2.29), encoded by MetaCyc_GHJN_1222_MONOMER.
- an epoxyqueuosine34 in tRNA <-> queuosine at position 34 of a tRNA in the intracellular. MNXR49556_i, encoded by MetaCyc_GHJN_462_MONOMER.
- H2O + guanosine <-> aldehydo-D-ribose + guanine in the intracellular. MNXR24172_i (EC 3.2.2.1), no gene assigned.
- H2O + uridine <-> uracil + aldehydo-D-ribose in the intracellular. MNXR6175_i (EC 3.2.2.3), no gene assigned.
- beta-D-ribose <-> aldehydo-D-ribose in the intracellular. MNXR24255_i, no gene assigned.
- H2O + cytidine <-> aldehydo-D-ribose + cytosine in the intracellular. MNXR5507_i (EC 3.2.2.-), no gene assigned.
- H(+) + ADP + D-ribose 5-phosphate <-> aldehydo-D-ribose + ATP in the intracellular. MNXR62118_i (EC 2.7.1.15), encoded by MetaCyc_GHJN_2950_MONOMER.
- H(+) + S-adenosyl-L-homocysteine + tRNA containing 5-methylaminomethyl-2-thiouridylate <-> S-adenosyl-L-methionine + a tRNA containing 5-aminomethyl-2-thiouridine in the intracellular. S-adenosyl-L-methionine:tRNA 5-methylaminomethyl-2-thiouridine methyltransferase (EC 2.1.1.61), encoded by MetaCyc_GHJN_2462_MONOMER. KEGG R00601.
- H(+) + S-adenosyl-L-homocysteine + ubiquinol-8 <-> S-adenosyl-L-methionine + 3-demethylubiquinol-8 in the intracellular. MNXR1632_i (EC 2.1.1.64), encoded by MetaCyc_GHJN_1175_MONOMER.
- H(+) + S-adenosyl-L-homocysteine + a protein L-β-isoaspartate α-methyl ester <-> S-adenosyl-L-methionine + a [protein]-L-β-isoaspartate in the intracellular. MNXR19361_i (EC 2.1.1.77), encoded by MetaCyc_GHJN_711_MONOMER.
- H(+) + S-adenosyl-L-homocysteine + 5'-deoxyadenosine + L-methionine zwitterion + an unsulfurated sulfur acceptor + 2-methylthio-N-6-isopentyl adenosine-37 tRNA <-> 2 S-adenosyl-L-methionine + N-6-isopentyl adenosine-37 tRNA + S-sulfanyl-[acceptor] in the intracellular. MNXR49860_i (EC 2.8.1.-), encoded by MetaCyc_GHJN_1020_MONOMER.
- an L-cysteine desulfurase + S-sulfanyl-[acceptor] <-> an [L-cysteine desulfurase]-S-sulfanyl-L-cysteine + a sulfur acceptor in the intracellular. MNXR49618_i, encoded by MetaCyc_GHJN_815_MONOMER or MetaCyc_GHJN_2698_MONOMER or MetaCyc_GHJN_1347_MONOMER.
- L-cysteine zwitterion + an L-cysteine desulfurase <-> L-alanine zwitterion + an [L-cysteine desulfurase]-S-sulfanyl-L-cysteine in the intracellular. MNXR24160_i (EC 2.8.1.7), encoded by MetaCyc_GHJN_815_MONOMER or MetaCyc_GHJN_2698_MONOMER or MetaCyc_GHJN_1347_MONOMER.
- AMP + an L-cysteine desulfurase + a thiocarboxy-adenylated-[ThiS-Protein] <-> an [L-cysteine desulfurase]-S-sulfanyl-L-cysteine + a carboxy-adenylated-[ThiS sulfur-carrier protein] in the intracellular. MNXR22265_i, no gene assigned.
- a ThiI sulfur-carrier protein + AMP + a thiocarboxy-adenylated-[ThiS-Protein] <-> a [ThiI sulfur-carrier protein]-S-sulfanylcysteine + a carboxy-adenylated-[ThiS sulfur-carrier protein] in the intracellular. MNXR24016_i, no gene assigned.
- L-cysteine zwitterion + a [ThiI sulfur-carrier protein]-L-cysteine <-> a [ThiI sulfur-carrier protein]-S-sulfanylcysteine + L-alanine zwitterion in the intracellular. MNXR49832_i (EC 2.8.1.7), encoded by MetaCyc_GHJN_815_MONOMER or MetaCyc_GHJN_2698_MONOMER or MetaCyc_GHJN_1347_MONOMER.
- H(+) + L-cysteine zwitterion + a sulfur acceptor <-> L-alanine zwitterion + S-sulfanyl-[acceptor] in the intracellular. MNXR62633_i (EC 2.8.1.7), encoded by MetaCyc_GHJN_815_MONOMER or MetaCyc_GHJN_2698_MONOMER or MetaCyc_GHJN_1347_MONOMER.
- H(+) + S-adenosyl-L-homocysteine + N1-methylguanine9 in tRNA <-> guanine9 in tRNA + S-adenosyl-L-methionine in the intracellular. MNXR57541_i (EC 2.1.1.221), encoded by MetaCyc_GHJN_985_MONOMER.
- H(+) + S-adenosyl-L-homocysteine + N1-methylguanine37 in tRNA <-> guanine37 in tRNA + S-adenosyl-L-methionine in the intracellular. MNXR57540_i (EC 2.1.1.228), encoded by MetaCyc_GHJN_985_MONOMER.
- S-adenosyl-L-homocysteine + precorrin-2(7-) <-> S-adenosyl-L-methionine + precorrin-1(8-) in the intracellular. MNXR6043_i (EC 2.1.1.107), encoded by MetaCyc_GHJN_1987_MONOMER.
- H(+) + S-adenosyl-L-homocysteine + a [protein]-N5-methyl-L-glutamine <-> S-adenosyl-L-methionine + a [protein]-L-glutamine in the intracellular. MNXR24116_i, encoded by MetaCyc_GHJN_1956_MONOMER.
- H(+) + 2-carboxyl-cerotoyl-CoA <-> hexacosanoyl-CoA + CO(2) in the intracellular. MNXR64061_i (EC 6.4.1.3), encoded by MetaCyc_GHJN_2060_MONOMER.
- CoA + (S)-3-methyl-2-oxovalerate + NAD(+) <-> NADH(2-) + CO(2) + 2-methylbutanoyl-CoA in the intracellular. (S)-3-methyl-2-oxopentanoate:NAD+ 2-oxidoreductase (CoA-methylbutanoylating) (EC 1.2.1.-, 1.2.1.25), encoded by MetaCyc_GHJN_3536_MONOMER. KEGG R03171.
- NADH(2-) + CO(2) + D-ribulose 5-phosphate(2-) <-> 6-phosphonatooxy-D-gluconate + NAD(+) in the intracellular. MNXR22552_i (EC 1.1.1.-), no gene assigned.
- H2O + octanal + NAD(+) <-> 2 H(+) + NADH(2-) + octanoate in the intracellular. MNXR20704_i (EC 1.2.1.3), encoded by MetaCyc_GHJN_2966_MONOMER or MetaCyc_GHJN_820_MONOMER or MetaCyc_GHJN_1705_MONOMER.
- H(+) + NADH(2-) + a trans hex-2-enoyl-[acp] <-> a hexanoyl-[acp] + NAD(+) in the intracellular. MNXR23949_i (EC 1.3.1.9), no gene assigned.
- H(+) + a hexanoyl-[acp] + malonyl-CoA <-> CoA + CO(2) + a 3-oxo-octanoyl-[acp] in the intracellular. MNXR63793_i (EC 2.3.1.41), encoded by MetaCyc_GHJN_1026_MONOMER or MetaCyc_GHJN_373_MONOMER.
- H(+) + a butyryl-[acp] + malonyl-CoA <-> CoA + CO(2) + a 3-oxo-hexanoyl-[acp] in the intracellular. MNXR63792_i (EC 2.3.1.41), encoded by MetaCyc_GHJN_1026_MONOMER or MetaCyc_GHJN_373_MONOMER.
- CO(2) + a 3-oxo-hexanoyl-[acp] + holo-[acyl-carrier protein] <-> a butyryl-[acp] + a malonyl-[acp] in the intracellular. MNXR37880_i (EC 2.3.1.41), encoded by MetaCyc_GHJN_373_MONOMER.
- H(+) + NADH(2-) + a crotonyl-[acp] <-> a butyryl-[acp] + NAD(+) in the intracellular. MNXR23948_i (EC 1.3.1.9), no gene assigned.
- H(+) + NADH(2-) + 3,24-dioxocholest-4-en-26-oyl-CoA <-> NAD(+) + 24-hydroxy-3-oxocholest-4-en-26-oyl-CoA in the intracellular. MNXR22320_i (EC 1.1.1.35), encoded by MetaCyc_GHJN_2984_MONOMER or MetaCyc_GHJN_255_MONOMER or MetaCyc_GHJN_1513_MONOMER.
- H(+) + NADH(2-) + 3,22-dioxochol-4-en-24-oyl-CoA <-> NAD(+) + 22-hydroxy-3-oxochol-4-en-24-oyl-CoA in the intracellular. MNXR22324_i (EC 1.1.1.35), encoded by MetaCyc_GHJN_2984_MONOMER or MetaCyc_GHJN_255_MONOMER or MetaCyc_GHJN_1513_MONOMER.
- H(+) + NADH(2-) + 3-[(3aS,4S,5R,7aS)-5-hydroxy-7a-methyl-1-oxo-octahydro-1H-inden-4-yl]-3-oxopropanoyl-CoA <-> NAD(+) + 3-[(3aS,4S,5R,7aS)-5-hydroxy-7a-methyl-1-oxo-octahydro-1H-inden-4-yl]-3-hydroxypropanoyl-CoA in the intracellular. MNXR22345_i (EC 1.1.1.35), encoded by MetaCyc_GHJN_2984_MONOMER or MetaCyc_GHJN_255_MONOMER or MetaCyc_GHJN_1513_MONOMER.
- H2O + (2E)-3-[(3aS,4S,5R,7aS)-5-hydroxy-7a-methyl-1-oxo-octahydro-1H-inden-4-yl]prop-2-enoyl-CoA <-> 3-[(3aS,4S,5R,7aS)-5-hydroxy-7a-methyl-1-oxo-octahydro-1H-inden-4-yl]-3-hydroxypropanoyl-CoA in the intracellular. MNXR22344_i (EC 4.2.1.-), no gene assigned.
- H(+) + NADH(2-) + 4-hydroxybenzoyl-acetyl-CoA <-> 3-(4-hydroxyphenyl)-3-hydroxy-propionyl-CoA + NAD(+) in the intracellular. MNXR21331_i (EC 1.1.1.35), encoded by MetaCyc_GHJN_2984_MONOMER or MetaCyc_GHJN_255_MONOMER or MetaCyc_GHJN_1513_MONOMER.
- H2O + 4-coumaroyl-CoA <-> 3-(4-hydroxyphenyl)-3-hydroxy-propionyl-CoA in the intracellular. MNXR21330_i (EC 4.2.1.17), encoded by MetaCyc_GHJN_2567_MONOMER or MetaCyc_GHJN_2631_MONOMER or MetaCyc_GHJN_2632_MONOMER or MetaCyc_GHJN_3065_MONOMER or MetaCyc_GHJN_735_MONOMER or MetaCyc_GHJN_839_MONOMER or MetaCyc_GHJN_1512_MONOMER or MetaCyc_GHJN_1818_MONOMER or MetaCyc_GHJN_1846_MONOMER.
- H(+) + NADH(2-) + 3-oxohexanoyl-CoA <-> (S)-3-hydroxyhexanoyl-CoA + NAD(+) in the intracellular. MNXR62629_i (EC 1.1.1.35), encoded by MetaCyc_GHJN_2984_MONOMER or MetaCyc_GHJN_255_MONOMER or MetaCyc_GHJN_1513_MONOMER.
- H(+) + NADH(2-) + 3-oxodecanoyl-CoA <-> (S)-3-hydroxydecanoyl-CoA + NAD(+) in the intracellular. MNXR62610_i (EC 1.1.1.35), encoded by MetaCyc_GHJN_2984_MONOMER or MetaCyc_GHJN_255_MONOMER or MetaCyc_GHJN_1513_MONOMER.
- H(+) + NADH(2-) + 3-oxo-fatty acyl-CoA(4-) <-> a (3S)-3-hydroxyacyl-CoA + NAD(+) in the intracellular. MNXR61444_i (EC 1.1.1.211, 1.1.1.35), encoded by MetaCyc_GHJN_2984_MONOMER or MetaCyc_GHJN_255_MONOMER or MetaCyc_GHJN_1513_MONOMER.
- H2O + a trans-2-enoyl-CoA <-> a (3S)-3-hydroxyacyl-CoA in the intracellular. MNXR20333_i (EC 4.2.1.17, 4.2.1.74), encoded by MetaCyc_GHJN_2567_MONOMER or MetaCyc_GHJN_2631_MONOMER or MetaCyc_GHJN_2632_MONOMER or MetaCyc_GHJN_3065_MONOMER or MetaCyc_GHJN_735_MONOMER or MetaCyc_GHJN_839_MONOMER or MetaCyc_GHJN_1512_MONOMER or MetaCyc_GHJN_1818_MONOMER or MetaCyc_GHJN_1846_MONOMER.
- H(+) + NADH(2-) + a [lipoyl-carrier protein] N6-lipoyl-L-lysine <-> a [lipoyl-carrier protein] N6-dihydrolipoyl-L-lysine + NAD(+) in the intracellular. MNXR61473_i (EC 1.8.1.4), encoded by MetaCyc_GHJN_3539_MONOMER.
- H(+) + NADH(2-) + a [2-oxoglutarate dehydrogenase E2 protein] N6-lipoyl-L-lysine <-> a [2-oxoglutarate dehydrogenase E2 protein] N6-dihydrolipoyl-L-lysine + NAD(+) in the intracellular. MNXR22917_i (EC 1.8.1.4), no gene assigned.
- H(+) + NADH(2-) + lipoamide <-> (R)-dihydrolipoamide + NAD(+) in the intracellular. Dihydrolipoamide:NAD+ oxidoreductase (EC 1.8.1.4), encoded by MetaCyc_GHJN_3539_MONOMER. KEGG R01698.
- H(+) + NADH(2-) + a trans-octadec-2-enoyl-[acp] <-> a stearoyl-[acp] + NAD(+) in the intracellular. MNXR23934_i (EC 1.3.1.9), no gene assigned.
- 5,6,7,8-tetrahydrobiopterin + NAD(+) <-> H(+) + NADH(2-) + 7,8-dihydrobiopterin in the intracellular. MNXR37719_i (EC 1.5.1.-), no gene assigned.
- 4a-hydroxytetrahydrobiopterin <-> H2O + 7,8-dihydrobiopterin in the intracellular. MNXR37718_i (EC 4.2.1.96), encoded by MetaCyc_GHJN_2513_MONOMER.
- NADH(2-) + H2O <-> (6S)-6beta-hydroxy-1,4,5,6-tetrahydronicotinamide adenine dinucleotide in the intracellular. MNXR22348_i, no gene assigned.
- NADH(2-) + H2O <-> (6R)-6beta-hydroxy-1,4,5,6-tetrahydronicotinamide adenine dinucleotide in the intracellular. MNXR22349_i, no gene assigned.
- H(+) + NADH(2-) + 2-methylacetoacetyl-CoA(4-) <-> 2-methyl-3-hydroxybutyryl-CoA + NAD(+) in the intracellular. MNXR61443_i (EC 1.1.1.178), encoded by MetaCyc_GHJN_2922_MONOMER.
- H2O + 2-methylbut-2-enoyl-CoA <-> 2-methyl-3-hydroxybutyryl-CoA in the intracellular. MNXR64201_i (EC 4.2.1.17), encoded by MetaCyc_GHJN_2567_MONOMER or MetaCyc_GHJN_2631_MONOMER or MetaCyc_GHJN_2632_MONOMER or MetaCyc_GHJN_3065_MONOMER or MetaCyc_GHJN_735_MONOMER or MetaCyc_GHJN_839_MONOMER or MetaCyc_GHJN_1512_MONOMER or MetaCyc_GHJN_1818_MONOMER or MetaCyc_GHJN_1846_MONOMER.
- H2O + NAD(+) + a primary alcohol <-> H(+) + NADH(2-) + alkyl hydroperoxide in the intracellular. MNXR62107_i (EC 1.8.1.-), encoded by MetaCyc_GHJN_1574_MONOMER or MetaCyc_GHJN_1869_MONOMER or MetaCyc_GHJN_2249_MONOMER or MetaCyc_GHJN_2481_MONOMER.
- [protein]-disulfide + H2O + a primary alcohol <-> alkyl hydroperoxide + 2 peptidyl-cysteine in the intracellular. MNXR61450_i (EC 1.11.1.15), encoded by MetaCyc_GHJN_3230_MONOMER or MetaCyc_GHJN_2354_MONOMER.
- thioredoxin + alkyl hydroperoxide <-> thioredoxin disulfide + H2O + a primary alcohol in the intracellular. MNXR63926_i (EC 1.11.1.15), encoded by MetaCyc_GHJN_3230_MONOMER or MetaCyc_GHJN_2354_MONOMER.
- H2O + glycerol 1-phosphodiester <-> H(+) + sn-glycerol 3-phosphate(2-) + a primary alcohol in the intracellular. Glycerophosphodiester glycerophosphohydrolase (EC 3.1.4.46), encoded by MetaCyc_GHJN_332_MONOMER. KEGG R00857.
- a primary alcohol + phosphate <-> phosphate monoester (0) + H2O in the intracellular. phosphate-monoester phosphohydrolase (EC 3.1.3.1, 3.1.3.2), encoded by MetaCyc_GHJN_453_MONOMER. KEGG R00626.
- H(+) + fatty acid anion + a primary alcohol <-> carboxylic ester + H2O in the intracellular. Carboxylic-ester hydrolase (EC 3.1.1.1), encoded by MetaCyc_GHJN_1897_MONOMER. KEGG R00630.
- sn-glycerol 1-phosphate(2-) + a diacylglycerol prolipoprotein <-> a prolipoprotein + sn-glycerol 3-phosphate(2-) in the intracellular. MNXR63856_i, encoded by MetaCyc_GHJN_2708_MONOMER.
- thioredoxin + ribonucleoside diphosphate <-> thioredoxin disulfide + H2O + 2'-deoxyribonucleoside diphosphate in the intracellular. 2'-Deoxyribonucleoside diphosphate:oxidized-thioredoxin 2'-oxidoreductase (EC 1.17.4.1), encoded by MetaCyc_GHJN_2418_MONOMER. KEGG R04294.
- thioredoxin + a protein-L-methionine-(S)-S-oxide <-> thioredoxin disulfide + H2O + L-methionine zwitterion in the intracellular. MNXR63596_i (EC 1.8.4.11), encoded by MetaCyc_GHJN_2323_MONOMER.
- H2O + a protein with N-terminal methionine <-> L-methionine zwitterion + a peptide in the intracellular. MNXR61744_i (EC 3.4.11.18), encoded by MetaCyc_GHJN_2691_MONOMER or MetaCyc_GHJN_1080_MONOMER.
- thioredoxin + a protein-L-methionine-(R)-S-oxide <-> thioredoxin disulfide + H2O + L-methionine zwitterion in the intracellular. MNXR61474_i (EC 1.8.4.12), encoded by MetaCyc_GHJN_2313_MONOMER or MetaCyc_GHJN_2323_MONOMER.
- thioredoxin + L-methionine (R)-S-oxide zwitterion <-> thioredoxin disulfide + H2O + L-methionine zwitterion in the intracellular. L-methionine:thioredoxin-disulfide S-oxidoreductase [L-methionine (R)-S-oxide-forming] (EC 1.8.4.14), encoded by MetaCyc_GHJN_2313_MONOMER. KEGG R07608.
- H2O + peptidoglycan <-> N-acetylmuramate + a peptide in the intracellular. MNXR61806_i (EC 3.4.24.32, 3.5.1.28), encoded by MetaCyc_GHJN_17_MONOMER or MetaCyc_GHJN_357_MONOMER.
- protein polypeptide chain <-> a peptide in the intracellular. MNXR61742_i (EC 3.4.11.15, 3.4.11.20, 3.4.11.21, 3.4.11.3, 3.4.11.6, 3.4.18.1, 3.4.21.-, 3.4.21.1, 3.4.21.10, 3.4.21.100, 3.4.21.102, 3.4.21.103, 3.4.21.106, 3.4.21.107, 3.4.21.108, 3.4.21.109, 3.4.21.112, 3.4.21.117, 3.4.21.118, 3.4.21.12, 3.4.21.19, 3.4.21.2, 3.4.21.20, 3.4.21.25, 3.4.21.26, 3.4.21.3, 3.4.21.34, 3.4.21.35, 3.4.21.36, 3.4.21.37, 3.4.21.39, 3.4.21.4, 3.4.21.48, 3.4.21.49, 3.4.21.50, 3.4.21.53, 3.4.21.57, 3.4.21.59, 3.4.21.61, 3.4.21.62, 3.4.21.63, 3.4.21.64, 3.4.21.65, 3.4.21.66, 3.4.21.67, 3.4.21.70, 3.4.21.71, 3.4.21.76, 3.4.21.78, 3.4.21.79, 3.4.21.80, 3.4.21.81, 3.4.21.82, 3.4.21.90, 3.4.21.91, 3.4.21.92, 3.4.21.93, 3.4.21.94, 3.4.21.96, 3.4.21.97, 3.4.21.99, 3.4.22.1, 3.4.22.10, 3.4.22.15, 3.4.22.16, 3.4.22.2, 3.4.22.25, 3.4.22.27, 3.4.22.3, 3.4.22.30, 3.4.22.31, 3.4.22.32, 3.4.22.33, 3.4.22.34, 3.4.22.35, 3.4.22.37, 3.4.22.38, 3.4.22.39, 3.4.22.41, 3.4.22.42, 3.4.22.43, 3.4.22.44, 3.4.22.46, 3.4.22.47, 3.4.22.48, 3.4.22.50, 3.4.22.51, 3.4.22.52, 3.4.22.6, 3.4.22.67, 3.4.22.7, 3.4.22.8, 3.4.23.1, 3.4.23.12, 3.4.23.16, 3.4.23.18, 3.4.23.19, 3.4.23.2, 3.4.23.20, 3.4.23.21, 3.4.23.22, 3.4.23.23, 3.4.23.24, 3.4.23.25, 3.4.23.26, 3.4.23.28, 3.4.23.29, 3.4.23.3, 3.4.23.30, 3.4.23.31, 3.4.23.32, 3.4.23.34, 3.4.23.40, 3.4.23.41, 3.4.23.42, 3.4.23.44, 3.4.23.47, 3.4.23.49, 3.4.23.5, 3.4.24.1, 3.4.24.11, 3.4.24.12, 3.4.24.15, 3.4.24.17, 3.4.24.18, 3.4.24.20, 3.4.24.21, 3.4.24.22, 3.4.24.23, 3.4.24.24, 3.4.24.25, 3.4.24.26, 3.4.24.27, 3.4.24.28, 3.4.24.29, 3.4.24.30, 3.4.24.31, 3.4.24.33, 3.4.24.34, 3.4.24.35, 3.4.24.36, 3.4.24.37, 3.4.24.38, 3.4.24.39, 3.4.24.40, 3.4.24.41, 3.4.24.42, 3.4.24.43, 3.4.24.44, 3.4.24.45, 3.4.24.46, 3.4.24.47, 3.4.24.48, 3.4.24.49, 3.4.24.50, 3.4.24.51, 3.4.24.52, 3.4.24.53, 3.4.24.54, 3.4.24.6, 3.4.24.60, 3.4.24.61, 3.4.24.62, 3.4.24.63, 3.4.24.65, 3.4.24.66, 3.4.24.67, 3.4.24.69, 3.4.24.72, 3.4.24.73, 3.4.24.74, 3.4.24.78, 3.4.24.81, 3.4.24.83, 3.4.24.85, 3.4.25.1, 5.3.4.1), encoded by MetaCyc_GHJN_1431_MONOMER or MetaCyc_GHJN_2495_MONOMER or MetaCyc_GHJN_2242_MONOMER or MetaCyc_GHJN_93_MONOMER or MetaCyc_GHJN_515_MONOMER or MetaCyc_GHJN_3407_MONOMER.
- 5-L-glutamyl amino acid + a peptide <-> a (5-L-glutamyl)-L-peptide + an L-amino acid in the intracellular. MNXR61958_i (EC 2.3.2.2), encoded by MetaCyc_GHJN_2661_MONOMER or MetaCyc_GHJN_3072_MONOMER or MetaCyc_GHJN_307_MONOMER or MetaCyc_GHJN_674_MONOMER or MetaCyc_GHJN_870_MONOMER or MetaCyc_GHJN_992_MONOMER or MetaCyc_GHJN_1382_MONOMER.
- dipeptide <-> 2 an L-amino acid in the intracellular. MNXR61750_i (EC 3.4.13.19), encoded by MetaCyc_GHJN_2743_MONOMER or MetaCyc_GHJN_455_MONOMER.
- CO(2) + NH4(+) + an L-amino acid <-> N-carbamoyl-L-amino acid + H2O in the intracellular. N-carbamoyl-L-amino acid amidohydrolase (EC 3.5.1.87), encoded by MetaCyc_GHJN_2957_MONOMER or MetaCyc_GHJN_3463_MONOMER or MetaCyc_GHJN_187_MONOMER. KEGG R05782.
- H2O + a peptide with a leader sequence <-> a leader sequence + a peptide in the intracellular. MNXR61786_i (EC 3.4.21.89), encoded by MetaCyc_GHJN_2573_MONOMER or MetaCyc_GHJN_1273_MONOMER.
- H2O + a O-sialoglycoprotein <-> a peptide in the intracellular. MNXR61809_i (EC 3.4.24.57), encoded by MetaCyc_GHJN_935_MONOMER.
- a peptide + a protein c-terminal S-farnesyl-L-cysteine <-> a protein S-farnesyl-L-cysteine in the intracellular. MNXR62447_i (EC 3.4.24.84), encoded by MetaCyc_GHJN_2012_MONOMER.
- a DNA containing 6-O-methylguanine + peptidyl-cysteine <-> DNA (without 6-O-methylguanine) + a protein-S-methyl-L-cysteine in the intracellular. MNXR61487_i (EC 2.1.1.63), encoded by MetaCyc_GHJN_2827_MONOMER or MetaCyc_GHJN_498_MONOMER or MetaCyc_GHJN_880_MONOMER.
- 2 H(+) + AMP + NMNH <-> NADH(2-) + H2O in the intracellular. MNXR9877_i (EC 3.6.1.18, 3.6.1.22, 3.6.1.9), encoded by MetaCyc_GHJN_2588_MONOMER.
- NAD(+) <-> cyclic ADP-ribose: C15H20N5O13P2 + nicotinamide in the intracellular. RXN-13872, no gene assigned.
- cyclic ADP-ribose: C15H20N5O13P2 + H2O <-> ADP-D-ribose + H(+) in the intracellular. RXN-13873, no gene assigned.
- a cis-delta19-C38:1-[acp] + a malonyl-[acp] <-> a cis-delta21-3-oxo-C40:1-[acp] + CO(2) + holo-[acyl-carrier protein] in the intracellular. MNXR64018_i (EC 2.3.1.41), encoded by MetaCyc_GHJN_373_MONOMER.
- H(+) + a cis-delta21-3-oxo-C40:1-[acp] + NADPH <-> a cis-delta21-3-hydroxyC40:1-[acp] + NADP(+) in the intracellular. MNXR64043_i (EC 1.1.1.100), encoded by MetaCyc_GHJN_375_MONOMER.
- H(+) + a trans-Δ3-cis-Δ5-dodecenoyl-[acp] + NADPH <-> a cis-Δ5-dodecenoyl-[acp] + NADP(+) in the intracellular. MNXR24132_i (EC 1.3.1.10), no gene assigned.
- a 3-oxo-cis-Δ7-tetradecenoyl-[acp] + CO(2) + holo-[acyl-carrier protein] <-> a cis-Δ5-dodecenoyl-[acp] + a malonyl-[acp] in the intracellular. MNXR37315_i (EC 2.3.1.41), encoded by MetaCyc_GHJN_1026_MONOMER or MetaCyc_GHJN_373_MONOMER.
- a cis-delta7-C26:1-[acp] + a malonyl-[acp] <-> a cis-delta9-3-oxo-C28:1-[acp] + CO(2) + holo-[acyl-carrier protein] in the intracellular. MNXR64033_i (EC 2.3.1.41), encoded by MetaCyc_GHJN_373_MONOMER.
- H(+) + a cis-delta9-3-oxo-C28:1-[acp] + NADPH <-> a cis-delta9-3-hydroxyC28:1-[acp] + NADP(+) in the intracellular. MNXR64035_i (EC 1.1.1.100), encoded by MetaCyc_GHJN_375_MONOMER.
- a quinone + NADPH <-> NADP(+) + semiquinone in the intracellular. NADPH2:quinone oxidoreductase (EC 1.6.5.5), encoded by MetaCyc_GHJN_3200_MONOMER. KEGG R02364.
- H(+) + a quinone + NADPH <-> a quinol + NADP(+) in the intracellular. NADPH:quinone oxidoreductase (EC 1.6.5.10, 1.6.5.2), encoded by MetaCyc_GHJN_3200_MONOMER. KEGG R07359.
- a quinone + (S)-malate <-> a quinol + oxaloacetate in the intracellular. MNXR37177_i (EC 1.1.5.4), encoded by MetaCyc_GHJN_1136_MONOMER or MetaCyc_GHJN_2345_MONOMER.
- oxaloacetate + phosphate <-> bicarbonate + phosphoenolpyruvate in the intracellular. MNXR6776_i (EC 4.1.1.31), no gene assigned.
- H(+) + ADP + phosphate + (S)-methylmalonyl-CoA <-> ATP + bicarbonate + propanoyl-CoA in the intracellular. MNXR62080_i (EC 6.4.1.3), encoded by MetaCyc_GHJN_2060_MONOMER.
- 2 H(+) + carbamoyl phosphate(2-) + 2 ADP + phosphate <-> NH4(+) + 2 ATP + bicarbonate in the intracellular. R07641 (EC 6.3.4.16, 6.3.5.5), encoded by MetaCyc_GHJN_2566_MONOMER or MetaCyc_GHJN_955_MONOMER or MetaCyc_GHJN_956_MONOMER. KEGG R07641.
- H(+) + a carboxylated-biotinylated [BCCP dimer] + ADP + phosphate <-> ATP + bicarbonate + a biotinylated [BCCP dimer] in the intracellular. MNXR20175_i (EC 6.3.4.14), encoded by MetaCyc_GHJN_2870_MONOMER or MetaCyc_GHJN_376_MONOMER or MetaCyc_GHJN_2058_MONOMER.
- H(+) + ADP + phosphate + malonyl-CoA <-> acetyl-CoA(4-) + ATP + bicarbonate in the intracellular. MNXR61852_i (EC 6.4.1.2), encoded by MetaCyc_GHJN_2870_MONOMER or MetaCyc_GHJN_2876_MONOMER or MetaCyc_GHJN_376_MONOMER or MetaCyc_GHJN_805_MONOMER or MetaCyc_GHJN_2058_MONOMER or MetaCyc_GHJN_1895_MONOMER.
- H(+) + ADP + phosphate + 3-methylglutaconyl-CoA <-> ATP + bicarbonate + 3-methylcrotonyl-CoA in the intracellular. MNXR62030_i (EC 6.4.1.4), encoded by MetaCyc_GHJN_2568_MONOMER.
- a biotinylated [BCCP dimer] + malonyl-CoA <-> a carboxylated-biotinylated [BCCP dimer] + acetyl-CoA(4-) in the intracellular. MNXR63875_i (EC 6.4.1.2), encoded by MetaCyc_GHJN_1895_MONOMER.
- CoA + 3,22-dioxochol-4-en-24-oyl-CoA <-> acetyl-CoA(4-) + 3-oxo-23,24-bisnorchol-4-en-22-oyl-CoA in the intracellular. MNXR22325_i (EC 2.3.1.16), encoded by MetaCyc_GHJN_2983_MONOMER.
- CoA + 3-oxo-fatty acyl-CoA(4-) <-> acetyl-CoA(4-) + a 2,3,4-saturated fatty acyl CoA in the intracellular. MNXR61995_i (EC 2.3.1.16), encoded by MetaCyc_GHJN_2983_MONOMER.
- CoA + 3-oxodecanoyl-CoA <-> acetyl-CoA(4-) + octanoyl-CoA(4-) in the intracellular. MNXR63113_i (EC 2.3.1.16), no gene assigned.
- CoA + 4-methyl-3-oxoadipyl-CoA <-> acetyl-CoA(4-) + methylsuccinyl-CoA in the intracellular. MNXR20834_i (EC 2.3.1.174), encoded by MetaCyc_GHJN_2620_MONOMER.
- CoA + 3-oxoadipyl-CoA(5-) <-> acetyl-CoA(4-) + succinyl-CoA in the intracellular. MNXR63213_i (EC 2.3.1.174), encoded by MetaCyc_GHJN_2620_MONOMER.
- CoA + O-succinyl-L-homoserinate(1-) <-> L-homoserine zwitterion + succinyl-CoA in the intracellular. MNXR61980_i (EC 2.3.1.46), no gene assigned.
- (S)-malyl-CoA + succinate(2-) <-> succinyl-CoA + (S)-malate in the intracellular. MNXR63652_i, encoded by MetaCyc_GHJN_6_MONOMER.
- succinate(2-) + oxalyl-CoA(5-) <-> oxalate(2-) + succinyl-CoA in the intracellular. MNXR62056_i (EC 2.8.3.2), no gene assigned.
- (R)-methylmalonyl-CoA <-> succinyl-CoA in the intracellular. MNXR62033_i (EC 5.4.99.2), encoded by MetaCyc_GHJN_1231_MONOMER or MetaCyc_GHJN_2063_MONOMER.
- ADP + phosphate + succinyl-CoA <-> CoA + succinate(2-) + ATP in the intracellular. MNXR64187_i (EC 6.2.1.5), encoded by MetaCyc_GHJN_1839_MONOMER or MetaCyc_GHJN_1838_MONOMER.
- 3 H(+) + L-threonate + oxalate(2-) <-> hydrogen peroxide + dehydroascorbate (bicyclic form) in the intracellular. MNXR22393_i, no gene assigned.
- H(+) + H2O + L-dehydroascorbate <-> dehydroascorbate (bicyclic form) in the intracellular. MNXR22392_i, no gene assigned.
- H(+) + 2,3-diketogulonate <-> dehydroascorbate (bicyclic form) in the intracellular. MNXR22391_i, no gene assigned.
- 3 H(+) + cyclic-2,3-O-oxalyl-L-threonate <-> dehydroascorbate (bicyclic form) in the intracellular. MNXR22397_i, no gene assigned.